One subsystem of Path2Models BMID000000142706, a genome-scale metabolic model of Lactococcus lactis subsp. lactis (strain CV56): 2 reactions and 1 gene.
The model assigns no subsystems; reactions are grouped by the KEGG pathway of their KEGG reaction, so a group may be only a fragment of its pathway. Arrows are two-way because the pipeline did not curate directions.

- H(+) + H2O + 2-phenylacetamide <=> H(+) + NH4(+) + phenylacetate in the intracellular. 2-phenylacetamide amidohydrolase (EC 3.5.1.4), encoded by CVCAS_0144.
- H2O + acrylamide <=> acrylate + NH4(+) in the intracellular. R05551 (EC 3.5.1.4, 3.5.1.49), encoded by CVCAS_0144.

Subsystem: Styrene degradation